AGORA2 Escherichia coli O104 H4 str Ec12 0466: Lysine metabolism
Organism: Escherichia coli O104 H4 str Ec12 0466
21 reactions and 24 genes.

1. Lysine biosynthesis AAA pathway 2/AcetylCoA to Lysine
   N2-Acetyl-L-aminoadipyl-delta-phosphate + NADPH => N2-Acetyl-L-aminoadipate semialdehyde + NADP+ + phosphate  (cytosol)
   Genes: WP_000799956.1 or AK818_RS12905 or WP_001289162.1
   MetaNetX MNXR22677

2. N2-(D-1-carboxylethyl)-L-lysine:NADP+ oxidoreductase (L-lysine-forming)
   H2O + Lysopine + NADP+ <=> H+ + L-lysine + NADPH + Pyruvate  (cytosol)
   Genes: AK818_RS20925 or WP_001295331.1

3. Lysine 2,3-aminomutase (EC 5.4.3.2)
   L-lysine <=> (3S)-3,6-Diaminohexanoate  (cytosol)
   Genes: AK818_RS17425
   MetaNetX MNXR3345

4. lysine decarboxylase, EC 4.1.1.18
   H+ + L-lysine => 1,5-Diaminopentane + CO2  (cytosol)
   Genes: (WP_001295380.1 or WP_000978647.1) or AK818_RS17125 or AK818_RS19815
   MetaNetX MNXR3346

5. Cadaverine aminotranferase
   1,5-Diaminopentane + 2-Oxoglutarate => L-glutamate + H2O + H+ + Piperideine  (cytosol)

6. 5-aminopentanoate:2-oxoglutarate aminotransferase, EC 2.6.1.48
   5-Aminopentanoate + 2-Oxoglutarate <=> L-glutamate + 5-Oxopentanoate  (cytosol)
   MetaNetX MNXR30727

7. succinyldiaminopimelate transaminase, EC 2.6.1.17
   2-Oxoglutarate + N-Succinyl-LL-2,6-diaminoheptanedioate <=> L-glutamate + N-Succinyl-2-L-amino-6-oxoheptanedioate  (cytosol)
   Genes: 1240779.3.2497_8.peg
   MetaNetX MNXR32377

8. glutarate-semialdehyde:NAD+ oxidoreductase, EC 1.2.1.20
   H2O + NAD+ + 5-Oxopentanoate <=> Glutarate + 2 H+ + NADH  (cytosol)
   MetaNetX MNXR4009

9. glutaryl-CoA synthetase, EC 6.2.1.6
   ATP + CoA + Glutarate => ADP + glutaryl-CoA(5-) + phosphate  (cytosol)

10. Piperideine dehydrogenase, EC 1.5.1
   2 H2O + NAD+ + Piperideine => 5-Aminopentanoate + H+ + NADH  (cytosol)

11. Lysine racemase
   L-lysine <=> D-lysine  (cytosol)
   Genes: AK818_RS15575 or AK818_RS06845

12. D-2,6-Diaminohexanoic acid 5,6-aminomutase
   D-lysine <=> 2,5-Diaminohexanoate  (cytosol)
   Genes: WP_000045290.1

13. 4-hydroxy-tetrahydrodipicolinate synthase
   L-Aspartate 4-semialdehyde + Pyruvate <=> 4-hydroxy-tetrahydrodipicolinate + H2O + H+  (cytosol)
   Genes: 1240779.3.1497.peg

14. 4-hydroxy-tetrahydrodipicolinate reductase
   4-hydroxy-tetrahydrodipicolinate + H+ + NADH <=> H2O + NAD+ + 2,3,4,5-Tetrahydrodipicolinate  (cytosol)
   Genes: 1240779.3.3805.peg

15. tetrahydrodipicolinate succinylase, EC 2.3.1.117
   H2O + Succinyl-CoA + 2,3,4,5-Tetrahydrodipicolinate => CoA + N-Succinyl-2-L-amino-6-oxoheptanedioate  (cytosol)
   Genes: 1240779.3.3949.peg
   MetaNetX MNXR5036

16. N-acetyl-L,L-diaminopimelate deacetylase, EC 3.5.1.47
   H2O + N6-Acetyl-LL-2,6-diaminoheptanedioate <=> LL-2,6-Diaminoheptanedioate + Acetate  (cytosol)
   Genes: 1240779.3.3084_17.peg
   MetaNetX MNXR6536

17. diaminopimelate epimerase, EC 5.1.1.7
   LL-2,6-Diaminoheptanedioate <=> meso-2,6-Diaminoheptanedioate  (cytosol)
   Genes: AK818_RS15390 or WP_001160654.1
   MetaNetX MNXR1432

18. diaminopimelate decarboxylase, EC 4.1.1.20
   meso-2,6-Diaminoheptanedioate + H+ => CO2 + L-lysine  (cytosol)
   Genes: 1240779.3.1163_21.peg or 1240779.3.3100_22.peg
   MetaNetX MNXR1430

19. HMR 6975, EC 2.1.1.43
   S-Adenosyl-L-methionine + Peptidyl-L-lysine => Protein N6-Methyl-L-Lysine + S-Adenosyl-L-homocysteine  (cytosol)
   Genes: AK818_RS06315
   Rhea 51739; KEGG R03875

20. S-Adenosyl-L-Methionine:Cytochrome-C-L-Lysine N6-Methyltransferase, EC 2.1.1.43
   Protein N6-Methyl-L-Lysine + S-Adenosyl-L-methionine => Protein N6,N6-dimethyl-L-lysine + S-Adenosyl-L-homocysteine  (cytosol)
   Genes: AK818_RS06315
   Rhea 54199; KEGG R04866

21. succinyl-diaminopimelate desuccinylase, EC 3.5.1.18
   H2O + N-Succinyl-LL-2,6-diaminoheptanedioate => LL-2,6-Diaminoheptanedioate + Succinate  (cytosol)
   Genes: 1240779.3.1488.peg
   MetaNetX MNXR4792